One subsystem of Prevotella copri CB7 DSM 18205 (petemeng/metagenomics-best-practices), a genome-scale metabolic model of Segatella copri DSM 18205: 18 reactions and 18 genes.
The model file names no subsystems; reactions are grouped by the subsystem or pathway that their identifiers have in BiGG, VMH, KEGG or MetaCyc, so a group may be only a fragment of its pathway.

1. 2,3-Cyclic UMP 3-nucleotidohydrolase, EC 3.1.4.16
   2,3-cyclic UMP(1-) + H2O → 3-UMP(2-) + H+  (cytosol)
   Genes: 537011.5.peg.2175 or 537011.5.peg.3001

2. 2,3-Cyclic CMP 3-nucleotidohydrolase, EC 3.1.4.16
   2,3-Cyclic CMP + H2O → 3-cmp + H+  (cytosol)
   Genes: 537011.5.peg.2175 or 537011.5.peg.3001

3. 2,3-Cyclic AMP 3-nucleotidohydrolase, EC 3.1.4.16
   2,3-Cyclic AMP + H2O → 3-AMP(2-) + H+  (cytosol)
   Genes: 537011.5.peg.2175 or 537011.5.peg.3001

4. 2,3-Cyclic GMP 3-nucleotidohydrolase, EC 3.1.4.16
   2,3-Cyclic GMP + H2O → 3-GMP + H+  (cytosol)
   Genes: 537011.5.peg.2175 or 537011.5.peg.3001

5. adenylate kinase (dTTP)
   AMP + dTTP ⇌ ADP + dTDP  (cytosol)
   Genes: 537011.5.peg.1705 or 537011.5.peg.4855

6. adenylate kinase (dUTP)
   AMP + dUTP ⇌ ADP + dUDP  (cytosol)
   Genes: 537011.5.peg.1705 or 537011.5.peg.4855

7. ATP:dUMP Phosphotransferase, EC 3.2.1.18
   ATP + dUMP ⇌ ADP + dUDP  (cytosol)
   Genes: 537011.5.peg.4072 or 537011.5.peg.606

8. adenylate kinase (CTP)
   AMP + CTP ⇌ ADP + CDP  (cytosol)
   Genes: 537011.5.peg.1705 or 537011.5.peg.4855

9. adenylate kinase (dATP)
   AMP + dATP ⇌ ADP + dADP  (cytosol)
   Genes: 537011.5.peg.1705 or 537011.5.peg.4855

10. ATP:AMP Phosphotransferase Ec:2.7.4.11
   ATP + dAMP(2-) ⇌ ADP + dADP  (cytosol)
   Genes: 537011.5.peg.1705 or 537011.5.peg.4855

11. adenylate kinase (dCTP)
   AMP + dCTP ⇌ ADP + dCDP  (cytosol)
   Genes: 537011.5.peg.1705 or 537011.5.peg.4855

12. adenylate kinase (dGTP)
   AMP + dGTP ⇌ ADP + dGDP  (cytosol)
   Genes: 537011.5.peg.1705 or 537011.5.peg.4855

13. ITPcytidine 5-phosphotransferase, EC 2.7.4.14
   Cytidine + ITP(3-) → CMP + H+ + IDP(3-)  (cytosol)
   Genes: 537011.5.peg.263 or 537011.5.peg.289 or 537011.5.peg.3992 or 537011.5.peg.4018

14. UTPcytidine 5-phosphotransferase, EC 2.7.1.48
   Cytidine + UTP → CMP + H+ + UDP  (cytosol)
   Genes: 537011.5.peg.1951 or 537011.5.peg.3589 or 537011.5.peg.4291 or 537011.5.peg.89

15. thymidylate synthase  (Flavin-dependent), EC 2.1.1.45
   dUMP + Reduced FMN + 5,10-Methylenetetrahydrofolate → dTMP + FMN + 5,6,7,8-Tetrahydrofolate  (cytosol)

16. Uridine triphosphate:AMP phosphotransferase, EC 2.7.4.10
   AMP + UTP ⇌ ADP + UDP  (cytosol)
   Genes: 537011.5.peg.1705 or 537011.5.peg.4855

17. ATP:Deoxyguanosine 5-Phosphotransferase, EC 2.7.1.113
   ATP + Deoxyguanosine → ADP + dGMP + H+  (cytosol)
   Genes: (537011.5.peg.1117 and 537011.5.peg.1118) or (537011.5.peg.1117 and 537011.5.peg.1118) or (537011.5.peg.2812 and 537011.5.peg.2813) or (537011.5.peg.2812 and 537011.5.peg.2813)

18. uridylate kinase (UMP), EC 2.7.4.22
   ATP + UMP → ADP + UDP  (cytosol)

Subsystem: Nucleotide interconversion